Lactobacillus brevis strain DPC 6108 (Tjmoutinho/Lactobacillus): Anthocyanin biosynthesis
Organism: Levilactobacillus brevis
6 reactions and 1 gene.
The model file names no subsystems; reactions are grouped by the subsystem or pathway that their identifiers have in BiGG, VMH, KEGG or MetaCyc, so a group may be only a fragment of its pathway.

reaction | equation | compartment | EC | gene rule | PMID
hydroxycinnamoyl-CoA:anthocyanidin 3,5-diglucoside 5-O-glucoside-6'''-O-hydroxycinnamoyltransferase | 4-Coumaroyl-CoA + Pelargonin <-> CoA + Pelargonidin 3-O-beta-D-glucoside 5-O-(6-coumaroyl-beta-D-glucoside) | cytosol | 2.3.1.153 | 1580__SBML_DOTWSBML_DOT__peg_._1499 | -
hydroxycinnamoyl-CoA:anthocyanidin 3,5-diglucoside 5-O-glucoside-6'''-O-hydroxycinnamoyltransferase | Caffeoyl-CoA + Cyanin <-> CoA + Cyanidin 3-glucoside 5-caffeoylglucoside | cytosol | 2.3.1.153 | 1580__SBML_DOTWSBML_DOT__peg_._1499 | -
hydroxycinnamoyl-CoA:anthocyanidin 3,5-diglucoside 5-O-glucoside-6'''-O-hydroxycinnamoyltransferase | Caffeoyl-CoA + Delphin <-> CoA + Delphinidin 3-glucoside 5-caffoyl-glucoside | cytosol | 2.3.1.153 | 1580__SBML_DOTWSBML_DOT__peg_._1499 | -
hydroxycinnamoyl-CoA:anthocyanidin 3,5-diglucoside 5-O-glucoside-6'''-O-hydroxycinnamoyltransferase | 4-Coumaroyl-CoA + Delphin <-> CoA + Delphinidin 3-O-beta-D-glucoside 5-O-(6-coumaroyl-beta-D-glucoside) | cytosol | 2.3.1.153 | 1580__SBML_DOTWSBML_DOT__peg_._1499 | -
hydroxycinnamoyl-CoA:anthocyanidin 3,5-diglucoside 5-O-glucoside-6'''-O-hydroxycinnamoyltransferase | Caffeoyl-CoA + Pelargonin <-> CoA + Pelargonidin 3-glucoside 5-caffeoylglucoside | cytosol | 2.3.1.153 | 1580__SBML_DOTWSBML_DOT__peg_._1499 | -
hydroxycinnamoyl-CoA:anthocyanidin 3,5-diglucoside 5-O-glucoside-6'''-O-hydroxycinnamoyltransferase | 4-Coumaroyl-CoA + Cyanin <-> CoA + Cyanidin 3-O-beta-D-glucoside 5-O-(6-coumaroyl-beta-D-glucoside) | cytosol | 2.3.1.153 | 1580__SBML_DOTWSBML_DOT__peg_._1499 | -